Pathway: Lysine degradation - Hydrogenobaculum sp. HO
KEGG pathway hho00310
Organism: Hydrogenobaculum sp. HO (Prokaryotes > Bacteria > Aquificota > Hydrogenobaculum)
Genes are placed on KEGG's reference pathway by orthology. The organism may not use every step.
Class: Metabolism > Amino acid metabolism

Reactions
  5-Aminopentanoate <=> 5-Oxopentanoate. 5-Aminopentanoate + 2-Oxoglutarate <=> 5-Oxopentanoate + L-Glutamate (R02274, EC 2.6.1.48). Catalysed by 4-aminobutyrate aminotransferase / (S)-3-amino-2-methylpropionate transaminase / 5-aminovalerate transaminase: HydHO_0035.
  Enzyme N6-(dihydrolipoyl)lysine => Enzyme N6-(lipoyl)lysine. Enzyme N6-(dihydrolipoyl)lysine + NAD+ <=> Enzyme N6-(lipoyl)lysine + NADH + H+ (R07618, EC 1.8.1.4). Catalysed by dihydrolipoyl dehydrogenase: HydHO_0328, HydHO_1229.
  L-Lysine <=> (3S)-3,6-Diaminohexanoate (R00461, EC 5.4.3.2). Catalysed by lysine 2,3-aminomutase: HydHO_0099.
